# Cardiolipin Biosynthesis CL(i-12:0/13:0/i-18:0/18:2(9Z,11Z)) (SMP0670193)

Organism: Rattus norvegicus
Category: Metabolite Pathway / Metabolic
Propagated by homology from SMP0228251

## Description
Cardiolipin (CL) is an important component of the inner mitochondrial membrane where it constitutes about 20% of the total lipid composition. It is essential for the optimal function of numerous enzymes that are involved in mitochondrial energy metabolism (Wikipedia). Cardiolipin biosynthesis occurs mainly in the mitochondria, but there also exists an alternative synthesis route for CDP-diacylglycerol that takes place in the endoplasmic reticulum. This second route may supplement this pathway. All membrane-localized enzymes are coloured dark green in the image. First, dihydroxyacetone phosphate (or glycerone phosphate) from glycolysis is used by the cytosolic enzyme glycerol-3-phosphate dehydrogenase [NAD(+)] to synthesize sn-glycerol 3-phosphate. Second, the mitochondrial outer membrane enzyme glycerol-3-phosphate acyltransferase esterifies an acyl-group to the sn-1 position of sn-glycerol 3-phosphate to form 1-acyl-sn-glycerol 3-phosphate (lysophosphatidic acid or LPA). Third, the enzyme 1-acyl-sn-glycerol-3-phosphate acyltransferase converts LPA into phosphatidic acid (PA or 1,2-diacyl-sn-glycerol 3-phosphate) by esterifying an acyl-group to the sn-2 position of the glycerol backbone. PA is then transferred to the inner mitochondrial membrane to continue cardiolipin synthesis. Fourth, magnesium-dependent phosphatidate cytidylyltransferase catalyzes the conversion of PA into CDP-diacylglycerol. Fifth, CDP-diacylglycerol--glycerol-3-phosphate 3-phosphatidyltransferase synthesizes phosphatidylglycerophosphate (PGP). Sixth, phosphatidylglycerophosphatase and protein-tyrosine phosphatase dephosphorylates PGP to form phosphatidylglycerol (PG). Last, cardiolipin synthase catalyzes the synthesis of cardiolipin by transferring a phosphatidyl group from a second CDP-diacylglycerol to PG. It requires a divalent metal cation cofactor.

## References
PMID 15057822, PMID 22673903, PMID 15489334, PMID 15632090